AGORA2 Streptococcus agalactiae STIR CD 28: Vitamin B2 metabolism
Organism: Streptococcus agalactiae STIR CD 28
13 reactions and 15 genes.

1. 3,4-Dihydroxy-2-butanone-4-phosphate synthase (DB4PS), EC 4.1.99.12
   D-ribulose 5-phosphate(2-) → 3,4-dihydroxy-2-butanone 4-phosphate + Formate + H+  (cytosol)
   Genes: 1154856.3.138_6.peg

2. riboflavin synthase (RBFSa), EC 2.5.1.9
   4-(1-D-Ribitylamino)-5-aminouracil + 3,4-dihydroxy-2-butanone 4-phosphate → 6,7-Dimethyl-8-(1-D-ribityl)lumazine + 2 H2O + phosphate  (cytosol)
   Genes: 1154856.3.137_8.peg

3. riboflavin synthase (RBFSb), EC 2.5.1.9
   2 6,7-Dimethyl-8-(1-D-ribityl)lumazine → 4-(1-D-Ribitylamino)-5-aminouracil + Riboflavin  (cytosol)
   Genes: 1154856.3.139_10.peg

4. Riboflavin Kinase (RBFK), EC 2.7.1.26
   ATP + Riboflavin → ADP + FMN + H+  (cytosol)
   Genes: 1154856.3.1973_19_17.peg

5. FMN Adenylyltransferase (FMNAT), EC 2.7.7.2
   ATP + FMN + H+ → FAD + Diphosphate  (cytosol)
   Genes: 1154856.3.1973_19_17.peg

6. FMN reductase (FMNRx), EC 1.5.1.29
   FMN + H+ + NADH → Reduced FMN + NAD+  (cytosol)
   Genes: WP_000673642.1 or WP_000766632.1

7. diaminohydroxyphosphoribosylaminopryrimidine deaminase (25drapp) (DHPPDA2), EC 3.5.4.26
   2,5-Diamino-6-(ribosylamino)-4-(3H)-pyrimidinone 5-phosphate + H2O + H+ → 5-Amino-6-(5-phosphoribosylamino)uracil + Ammonium  (cytosol)
   Genes: 1154856.3.140_2_5.peg

8. 5-amino-6-(5-phosphoribosylamino)uracil reductase (APRAUR), EC 1.1.1.193
   5-Amino-6-(5-phosphoribosylamino)uracil + H+ + NADPH → 5-Amino-6-(5-phosphoribitylamino)uracil + NADP+  (cytosol)
   Genes: 1154856.3.140_2_5.peg

9. pyrimidine phosphatase (PMDPHT), EC 3.1.3.-
   5-Amino-6-(5-phosphoribitylamino)uracil + H2O → 4-(1-D-Ribitylamino)-5-aminouracil + phosphate  (cytosol)

10. GTP cyclohydrolase II (GTPCII), EC 3.5.4.25
   GTP + 3 H2O → 2,5-Diamino-6-hydroxy-4-(5-phosphoribosylamino)-pyrimidine + Formate + 2 H+ + Diphosphate  (cytosol)
   Genes: 1154856.3.138_6.peg

11. diaminohydroxyphosphoribosylaminopyrimidine deaminase (DHPPDA), EC 3.5.4.26
   2,5-Diamino-6-hydroxy-4-(5-phosphoribosylamino)-pyrimidine + H2O + H+ → 5-Amino-6-(5-phosphoribosylamino)uracil + Ammonium  (cytosol)
   Genes: SAG0132_RS119940 and SAG0132_RS119940

12. GTP diphosphokinase (GTPDPK), EC 2.7.6.5
   ATP + GTP → AMP + Guanosine 3-diphosphate 5-triphosphate + H+  (cytosol)
   Genes: SAG0132_RS117370 or (SAG0132_RS113940 or WP_000449636.1 or WP_000237869.1 or WP_000061344.1 or SAG0132_RS111555)

13. 5-Nucleotidase (dTMP) (NTD5_a), EC 3.1.3.35, 3.1.3.5, 3.1.3.89
   H2O + NMN → phosphate + N-Ribosylnicotinamide  (cytosol)
   Genes: SAG0132_RS113920